AGORA2 Lactobacillus reuteri I49: genome-scale metabolic model of Lactobacillus reuteri I49 (version 2.01)
AGORA2 reconstructs the metabolism of human-associated microbes: drafts from KBase/ModelSEED refined with the DEMETER pipeline (Heinken et al. 2023, PMID 36658342).

The model has 1079 reactions, 982 metabolites and 534 genes. Metabolites by compartment: cytoplasm 854, extracellular 128.
Reactions are grouped by the subsystem they have in other AGORA2 strains.

Subsystems (reactions, genes):
- Glycerophospholipid metabolism: 155, 16
- Exchange/demand reaction: 141, 111
- Transport, extracellular: 140, 74
- Fatty acid synthesis: 93, 3
- Nucleotide interconversion: 49, 29
- Cell wall biosynthesis: 47, 22
- Glycolysis/gluconeogenesis: 24, 30
- Pyrimidine synthesis: 23, 15
- Ubiquinone and other terpenoid-quinone biosynthesis: 20, 3
- Folate metabolism: 18, 11
- Peptide metabolism: 18, 2
- Pentose phosphate pathway: 18, 18
- Arginine and proline metabolism: 17, 18
- Methionine and cysteine metabolism: 17, 13
- Vitamin B12 metabolism: 15, 1
- Pyruvate metabolism: 13, 20
- Pyrimidine catabolism: 13, 6
- Starch and sucrose metabolism: 13, 4
- Purine synthesis: 11, 13
- Vitamin B2 metabolism: 11, 11
- Valine, leucine, and isoleucine metabolism: 10, 6
- NAD metabolism: 10, 6
- Purine catabolism: 9, 11
- CoA synthesis: 9, 7
- Respiration: 9, 14
- Aminosugar metabolism: 9, 10
- Lysine metabolism: 8, 6
- Fructose and mannose metabolism: 8, 6
- Citric acid cycle: 8, 5
- Fatty acid oxidation: 7, 1
- Phenylalanine metabolism: 7, 0
- Heme synthesis: 7, 1
- Reactions with no subsystem: 7, 0
- Vitamin B6 metabolism: 7, 2
- Butanoate metabolism: 6, 4
- Alanine and aspartate metabolism: 6, 7
- Glycine, serine, alanine, and threonine metabolism: 6, 4
- Terpenoid backbone biosynthesis: 6, 3
- Galactose metabolism: 6, 7
- Thiamine metabolism: 6, 7
- Propanoate metabolism: 5, 6
- Urea cycle: 5, 3
- Cholesterol metabolism: 5, 3
- Squalene and cholesterol synthesis: 5, 5
- Pentose and glucuronate interconversions: 4, 6
- Nucleotide salvage pathway: 4, 5
- Plant polysaccharide degradation: 4, 2
- Glutamate metabolism: 4, 6
- Aminobenzoate degradation: 3, 2
- Glutathione metabolism: 3, 4
- Lipopolysaccharide biosynthesis: 3, 4
- Inositol phosphate metabolism: 3, 1
- Benzoate degradation: 2, 2
- Others: 2, 1
- Nucleotide sugar metabolism: 2, 4
- tRNA Charging: 2, 1
- Tyrosine metabolism: 2, 3
- Tryptophan metabolism: 1, 1
- Biotin metabolism: 1, 1
- N-glycan degradation: 1, 0
- Transport: 1, 0
- Tetrahydrobiopterin metabolism: 1, 1
- N-glycan metabolism: 1, 0
- Biosynthesis of siderophore group nonribosomal peptides: 1, 1
- Histidine metabolism: 1, 1
- Glyoxylate and dicarboxylate metabolism: 1, 0
- Oxidative phosphorylation: 1, 1
- Lipoate metabolism: 1, 2
- ROS detoxification: 1, 2
- Sulfur metabolism: 1, 2
- Unassigned: 1, 2